412418.11 (emmamglass/Bacterial_Pathogens_GENRE_Database): Histidine metabolism
Organism: Borrelia recurrentis A1
4 reactions.
The model file names no subsystems; reactions are grouped by the subsystem or pathway that their identifiers have in BiGG, VMH, KEGG or MetaCyc, so a group may be only a fragment of its pathway.

1. D-erythro-1-(Imidazol-4-yl)glycerol 3-phosphate hydro-lyase, EC 4.2.1.19
   D-erythro-imidazol-glycerol-phosphate => imidazole acetol-phosphate + H2O  (cytosol)

2. 1-(5-phospho-D-ribosyl)-AMP 1,6-hydrolase, EC 3.5.4.19
   H2O + Phosphoribosyl-AMP <=> phosphoribosylformiminoaicar-phosphate  (cytosol)

3. N-(5'-Phospho-D-Ribosylformimino)-5-Amino-1- (5''-Phospho-D-Ribosyl)-4-Imidazolecarboxamide Ketol-Isomerase, EC 5.3.1.16
   phosphoribosylformiminoaicar-phosphate <=> phosphoribulosylformimino-AICAR-phosphate  (cytosol)

4. L-Histidine Carboxy-Lyase (Histamine-Forming), EC 4.1.1.22, 4.1.1.28
   H+ + L-Histidine => Histamine + CO2  (cytosol)